# ABC transporters - Haemophilus influenzae 477
KEGG pathway hiw02010
Organism: Haemophilus influenzae 477 (Prokaryotes > Bacteria > other Gammaproteobacteria > Haemophilus)
Genes are placed on KEGG's reference pathway by orthology. The organism may not use every step.
Class: Environmental Information Processing > Membrane transport

The ATP-binding cassette (ABC) transporters form one of the largest known protein families, and are widespread in bacteria, archaea, and eukaryotes. They couple ATP hydrolysis to active transport of a wide variety of substrates such as ions, sugars, lipids, sterols, peptides, proteins, and drugs. The structure of a prokaryotic ABC transporter usually consists of three components; typically two integral membrane proteins each having six transmembrane segments, two peripheral proteins that bind and hydrolyze ATP, and a periplasmic (or lipoprotein) substrate-binding protein. Many of the genes for the three components form operons as in fact observed in many bacterial and archaeal genomes. On the other hand, in a typical eukaryotic ABC transporter, the membrane spanning protein and the ATP-binding protein are fused, forming a multi-domain protein with the membrane-spanning domain (MSD) and the nucleotide-binding domain (NBD).

Interactions and regulation (reference wiring, genes placed by orthology)
* Orthophosphate is linked to the complex of pstB + pstA + pstC + pstS (relation type not given).
* 4-Amino-5-hydroxymethyl-2-methylpyrimidine/N-Formyl-4-amino-5-aminomethyl-2-methylpyrimidine is linked to the complex of ssuB + ssuC + NTHI477_01399 [thiY] (relation type not given).
* L-Arginine is linked to the complex of artP + artQ + artM + artI (relation type not given).
* Spermidine/Putrescine is linked to the complex of potA + potB + ydcV + potD_1/potD_2 (relation type not given).
* Thiamine is linked to the complex of thiQ + NTHI477_00701 [thiP] + thiB (relation type not given).
* Fe3+ is linked to the complex of fbpC2 + NTHI477_01123 [afuB] + fbpA (relation type not given).
* Molybdate is linked to the complex of cysA + modB + modA (relation type not given).
* L-Cystine is linked to the complex of tcyC + tcyB + NTHI477_00653 [tcyA] (relation type not given).
* Lipoprotein is linked to the complex of lolD + lolC/lolE (relation type not given).
* Lipopolysaccharide is linked to the complex of lptB + lptG + lptF (relation type not given).
* Heme is linked to the complex of ccmA + ccmB + ccmC (relation type not given).
* D-Methionine is linked to the complex of metN + metI_1 + metQ (relation type not given).
* Oligopeptide is linked to the complex of gsiA_6 + gsiA_5 + oppC + oppB + oppA_1 (relation type not given).
* Dipeptide/Heme/5-Aminolevulinate is linked to the complex of gsiA_4 + gsiA_3 + dppC + dppB + hbpA_2 (relation type not given).
* Phospholipid is linked to the complex of NTHI477_00646 [mlaF] + mlaE + NTHI477_00649 [mlaC] + mlaD + NTHI477_00650 [mlaB] (relation type not given).
* Zinc cation is linked to the complex of znuC + znuB + znuA (relation type not given).
* Fe2+/Manganese is linked to the complex of fhuC + mntB_1 + mntB_2 + NTHI477_01404 [sitA] (relation type not given).
* Methyl beta-D-galactoside is linked to the complex of mglA + mglC + mglB (relation type not given).
* AI-2/D-Ribose/D-Xylose is linked to the complex of rbsA + rbsC + rbsB (relation type not given).
* Cobalt ion is linked to the complex of cbiQ + NTHI477_00491 [cbiM] + cbiO (relation type not given).
* Nickel is linked to the complex of cbiQ + NTHI477_00491 [cbiM] + cbiO + NTHI477_00493 [cbiK] (relation type not given).

Genes
* NTHI477_01399: Putative thiamine biosynthesis protein [K15598]
* ssuC (NTHI477_01398): Putative aliphatic sulfonates transport permease protein ssuC [K15599]
* ssuB (NTHI477_01397): Aliphatic sulfonates import ATP-binding protein SsuB [K15600]
* modA (NTHI477_00046): Molybdate-binding periplasmic protein precursor [K02020]
* modB (NTHI477_00047): Molybdenum transport system permease protein modB [K02018]
* cysA (NTHI477_00048): Sulfate/thiosulfate import ATP-binding protein CysA [K02017; EC 7.3.2.5]
* fbpA (NTHI477_01122): Major ferric iron-binding protein [K02012]
* NTHI477_01123: thiamine transporter membrane protein [K02011]
* fbpC2 (NTHI477_01124): Fe(3+) ions import ATP-binding protein FbpC 2 [K02010; EC 7.2.2.7]
* thiB (NTHI477_00702): Thiamine-binding periplasmic protein precursor [K02064]
* NTHI477_00701: thiamine transporter membrane protein [K02063]
* thiQ (NTHI477_00700): Thiamine import ATP-binding protein ThiQ [K02062; EC 7.6.2.15]
* potD_1 (NTHI477_00319): Spermidine/putrescine-binding periplasmic protein precursor [K11069]
* potD_2 (NTHI477_01609): Spermidine/putrescine-binding periplasmic protein precursor [K11069]
* ydcV (NTHI477_00318): Inner membrane ABC transporter permease protein ydcV [K11070]
* potB (NTHI477_00317): Spermidine/putrescine transport system permease protein PotB [K11071]
* potA (NTHI477_00316): Spermidine/putrescine import ATP-binding protein PotA [K11072; EC 7.6.2.11]
* NTHI477_00649: hypothetical protein [K07323]
* mlaD (NTHI477_00648): putative phospholipid ABC transporter-binding protein mlaD [K02067]
* mlaE (NTHI477_00647): putative phospholipid ABC transporter permease protein mlaE [K02066]
* NTHI477_00650: putative NTP binding protein (contains STAS domain) [K07122]
* NTHI477_00646: putative ABC transporter ATP-binding protein [K02065]
* rbsB (NTHI477_01615): D-ribose-binding periplasmic protein precursor [K10439]
* rbsC (NTHI477_01614): Ribose transport system permease protein rbsC [K10440]
* rbsA (NTHI477_01613): Ribose import ATP-binding protein RbsA [K10441; EC 7.5.2.7]
* rbsD (NTHI477_01612): D-ribose pyranase [K06726; EC 5.4.99.62]
* mglB (NTHI477_00882): D-galactose/D-glucose-binding protein [K10540]
* mglC (NTHI477_00880): Galactoside transport system permease protein mglC [K10541]
* mglA (NTHI477_00881): Galactose/methyl galactoside import ATP-binding protein MglA [K10542; EC 7.5.2.11]
* pstS (NTHI477_00276): Phosphate-binding protein pstS precursor [K02040]
* pstC (NTHI477_00277): Phosphate transport system permease protein pstC [K02037]
* pstA (NTHI477_00278): Phosphate transport system permease protein pstA [K02038]
* pstB (NTHI477_00279): Phosphate import ATP-binding protein PstB [K02036; EC 7.3.2.1]
* artI (NTHI477_00558): ABC transporter arginine-binding protein precursor [K09997]
* artM (NTHI477_00560): Arginine ABC transporter permease protein ArtM [K09998]
* artQ (NTHI477_00559): Arginine ABC transporter permease protein ArtQ [K09999]
* artP (NTHI477_00557): Arginine transport ATP-binding protein ArtP [K10000; EC 7.4.2.1]
* NTHI477_00653: putative amino-acid ABC transporter-binding protein precursor [K02424]
* tcyB (NTHI477_00654): L-cystine transport system permease protein tcyB [K10009]
* tcyC (NTHI477_00655): L-cystine import ATP-binding protein TcyC [K10010; EC 7.4.2.1]
* metQ (NTHI477_00992): 28 kDa outer membrane protein [K02073]
* metI_1 (NTHI477_00991): D-methionine transport system permease protein metI [K02072]
* metN (NTHI477_00990): Methionine import ATP-binding protein MetN [K02071]
* oppA_1 (NTHI477_00611): Periplasmic oligopeptide-binding protein precursor [K15580]
* oppB (NTHI477_00612): Oligopeptide transport system permease protein oppB [K15581]
* oppC (NTHI477_00613): Oligopeptide transport system permease protein oppC [K15582]
* gsiA_5 (NTHI477_00614): Glutathione import ATP-binding protein GsiA [K15583]
* gsiA_6 (NTHI477_00615): Glutathione import ATP-binding protein GsiA [K10823]
* hbpA_2 (NTHI477_00852): Hemin-binding lipoprotein [K12368]
* dppB (NTHI477_00551): Dipeptide transport system permease protein dppB [K12369]
* dppC (NTHI477_00552): Dipeptide transport system permease protein dppC [K12370]
* gsiA_3 (NTHI477_00553): Glutathione import ATP-binding protein GsiA [K12371]
* gsiA_4 (NTHI477_00554): Glutathione import ATP-binding protein GsiA [K12372]
* hbpA_1 (NTHI477_00511): Hemin-binding lipoprotein [K19226]
* sapB_1 (NTHI477_00512): Peptide transport system permease protein sapB [K19227]
* sapC (NTHI477_00513): Peptide transport system permease protein sapC [K19228]
* gsiA_1 (NTHI477_00514): Glutathione import ATP-binding protein GsiA [K19229]
* gsiA_2 (NTHI477_00515): Glutathione import ATP-binding protein GsiA [K19230]
* znuA (NTHI477_01152): High-affinity zinc uptake system protein znuA precursor [K09815]
* znuB (NTHI477_01521): High-affinity zinc uptake system membrane protein znuB [K09816]
* znuC (NTHI477_01522): Zinc import ATP-binding protein ZnuC [K09817; EC 7.2.2.20]
* NTHI477_01404: putative periplasmic iron-binding protein precursor [K11604]
* mntB_2 (NTHI477_01402): Manganese transport system membrane protein mntB [K11605]
* mntB_1 (NTHI477_01401): Manganese transport system membrane protein mntB [K11606]
* fhuC (NTHI477_01403): Iron(3+)-hydroxamate import ATP-binding protein FhuC [K11607]
* NTHI477_00491: cobalt transport protein CbiM [K02007]
* cbiQ (NTHI477_00490): Energy-coupling factor transporter transmembrane protein CbiQ [K02008]
* cbiO (NTHI477_00489): Cobalt import ATP-binding protein CbiO [K02006]
* NTHI477_00493: hypothetical protein [K10094]
* NTHI477_00492: hypothetical protein [K16915]
* lolC (NTHI477_00101): Lipoprotein-releasing system transmembrane protein lolC [K09808]
* lolE (NTHI477_00108): Lipoprotein-releasing system transmembrane protein lolE [K09808]
* lolD (NTHI477_00107): Lipoprotein-releasing system ATP-binding protein LolD [K09810; EC 7.6.2.-]
* ccmD (NTHI477_00641): Cytochrome c-type biogenesis protein CcmD [K02196]
* ccmC (NTHI477_00642): Cytochrome c-type biogenesis protein CcmC [K02195]
* ccmB (NTHI477_00643): Cytochrome c-type biogenesis protein CcmB [K02194]
* ccmA (NTHI477_00644): Cytochrome c biogenesis ATP-binding export protein CcmA [K02193; EC 7.6.2.5]
* lptF (NTHI477_00035): Lipopolysaccharide export system permease protein lptF [K07091]
* lptG (NTHI477_00036): Lipopolysaccharide export system permease protein lptG [K11720]
* lptB (NTHI477_00589): Lipopolysaccharide export system ATP-binding protein LptB [K06861; EC 7.5.2.5]
* ftsX (NTHI477_00936): Cell division protein FtsX [K09811]
* ftsE (NTHI477_00937): Cell division ATP-binding protein FtsE [K09812]
* msbA (NTHI477_01089): Lipid A export ATP-binding/permease protein MsbA [K11085; EC 7.5.2.6]
* NTHI477_00679: Putative multidrug export ATP-binding/permease protein [K18893]
* NTHI477_00581: putative ABC transporter ATP-binding protein [K16012]
* cydD_1 (NTHI477_00580): ATP-binding/permease protein CydD [K16013]
* yddA (NTHI477_01064): Inner membrane ABC transporter ATP-binding protein [K02471]

Compounds on the reference map, across all species
Orthophosphate; L-Glutamate; D-Glucose; Heme; Manganese; Glycine; Zinc cation; L-Alanine; L-Lysine; L-Aspartate; Glutathione; Sulfate; L-Arginine; L-Glutamine; L-Serine; Copper; L-Ornithine; L-Phenylalanine; Urea; Nitrite; Sucrose; sn-Glycerol 3-phosphate; D-Fructose; Oligopeptide; Dipeptide; Choline; Glycerol; Biotin; D-Ribose; L-Leucine; Putrescine; L-Histidine; myo-Inositol; N-Acetyl-D-glucosamine; L-Proline; L-Amino acid; D-Mannose; Cobalt ion; D-Xylose; L-Valine; Cellobiose; L-Threonine; Maltose; Adenosine; Lactose; Nitrate; Taurine; Riboflavin; L-Arabinose; HCO3-; Nickel; Inosine; Uridine; Spermidine; Thiosulfate; Deoxyguanosine; D-Galacturonate; Lipopolysaccharide; Thiamine; Xylitol; Guanosine; Mannitol; L-Isoleucine; 5-Aminolevulinate; Pectate; Cytidine; Carnitine; L-Cystine; Raffinose; Erythritol; Deoxyuridine; Deoxyadenosine; Betaine; D-Sorbitol; D-Methionine; Phospholipid; Deoxycytidine; Choline sulfate; Cyclomaltodextrin; alpha,alpha-Trehalose; Orthophosphoric monoester; Hydroxyproline; Inositol 1-phosphate; 4-Trimethylammoniobutanoate; 4-Amino-5-hydroxymethyl-2-methylpyrimidine; Sodium cation; Cyanate; D-Allose; Phthalate; Xylobiose; Bacitracin; Chitobiose; Nopaline; D-Rhamnose; Xanthosine; Lipoprotein; Maltotriose; Maltodextrin; Oleandomycin; Isomaltotriose; Digalacturonate; 2-Aminoethylphosphonate; Galactose oligosaccharide; Methyl beta-D-galactoside; (E)-4-(Trimethylammonio)but-2-enoate; Octopine; Ciprofloxacin; Melibiose; Deoxyinosine; Vitamin B12; Fe(III)hydroxamate; Fe(III)dicitrate; Fe-enterobactin; Molybdate; Norfloxacin; Capsular polysaccharide; Lipo-oligosaccharide; Teichoic acid; Hemine; Sparfloxacin; Moxifloxacin; Polymyxin B; Colistin sulfate; Fe2+; Fe3+; Alkanesulfonate; Coelichelin; AI-2; Mannopine; Nickel(2+); N-Formyl-4-amino-5-aminomethyl-2-methylpyrimidine; alpha-1,5-L-Arabinobiose; alpha-1,5-L-Arabinotriose; alpha-1,5-L-Arabinotetraose; Aldotetraouronic acid; Tungstate; D-Galactofuranose; S-Methyl-L-cysteine; Maltotetraose
